Reactions with no subsystem in Koribacter versatilis (strain Ellin345) (part 2 of 5)
Subsystem of Path2Models BMID000000140739, a genome-scale metabolic model of Koribacter versatilis (strain Ellin345). It holds 723 reactions and 554 genes.

reaction | equation | compartment | EC | gene rule | PMID
Hg:NADP+ oxidoreductase | H(+) + mercury(0) + NADP(+) <=> Hg(2+) + NADPH | intracellular | 1.16.1.1 | MetaCyc_GHL8_850_MONOMER | -
MNXR20754_i | H(+) + phenylmercury acetate <=> Hg(2+) + benzene + acetate | intracellular | 4.99.1.2 | - | -
citrate oxaloacetate-lyase (forming acetate from the pro-S carboxymethyl group of citrate) | citrate <=> acetate + oxaloacetate | intracellular | 4.1.3.6 | Acid345_2962 or Acid345_2963 or Acid345_2276 or MetaCyc_GHL8_2986_MONOMER | -
O3-acetyl-L-serine:thiosulfate 2-amino-2-carboxyethyltransferase (reducing, L-cysteine-forming) | H(+) + thioredoxin + trioxidosulfanidosulfate(1-) + O-acetyl-L-serine zwitterion <=> thioredoxin disulfide + acetate + L-cysteine zwitterion + HSO(3)(-) | intracellular | 2.5.1.47, 2.5.1.49, 4.2.99.8 | Acid345_2096 or Acid345_2500 or Acid345_4499 | -
MNXR20224_i | acetate + ATP + a [citrate-lyase] (thiol form) <=> diphosphate(3-) + AMP + a [citrate-lyase] (acetyl form) | intracellular | 6.2.1.22 | - | -
MNXR19391_i | S-acetylphosphopantotheine(2-) + a [citrate-lyase] (thiol form) <=> D-pantetheine 4'-phosphate + a [citrate-lyase] (acetyl form) | intracellular | 2.3.1.49 | - | -
MNXR20227_i | 6 H2O + a [citrate-lyase] (acetyl form) <=> 6 acetate + a [citrate-lyase] (thiol form) | intracellular | 3.1.2.16 | - | -
MNXR62832_i | H2O + N-acetyl-9-O-acetylneuraminate <=> H(+) + acetate + N-acetylneuraminate | intracellular | 3.1.1.53 | MetaCyc_GHL8_1709_MONOMER | -
MNXR63849_i | H(+) + diphosphate(3-) + CMP-N-acetyl-beta-neuraminate <=> CTP(3-) + N-acetylneuraminate | intracellular | 2.7.7.43 | - | -
MNXR62831_i | H2O + N-acetyl-4-O-acetylneuraminate <=> H(+) + acetate + N-acetylneuraminate | intracellular | 3.1.1.53 | MetaCyc_GHL8_1709_MONOMER | -
MNXR62044_i | H2O + N-acetyl-alpha-D-mannosamine + phosphoenolpyruvate <=> phosphate + N-acetylneuraminate | intracellular | 2.5.1.56 | MetaCyc_GHL8_2864_MONOMER | -
MNXR20229_i | citrate + a [citrate-lyase] (acetyl form) <=> a [citrate-lyase] (citryl form) + acetate | intracellular | 2.8.3.10 | MetaCyc_GHL8_2986_MONOMER | -
MNXR20228_i | oxaloacetate + a [citrate-lyase] (acetyl form) <=> a [citrate-lyase] (citryl form) | intracellular | 4.1.3.34 | MetaCyc_GHL8_2986_MONOMER or MetaCyc_GHL8_2987_MONOMER | -
O-acetyl-L-homoserine:methanethiol 3-amino-3-carboxypropyltransferase | H(+) + acetate + L-methionine zwitterion <=> methanethiol + O-acetyl-L-homoserine zwitterion | intracellular | 2.5.1.49, 4.2.99.10 | MetaCyc_GHL8_4545_MONOMER | -
RXN-14007 | 1-methylthio-xylulose 5-phosphate: C6H11O7PS + 2 H(+) <=> 1-deoxy-D-xylulose 5-phosphate(2-) + methanethiol | intracellular | - | - | -
O3-Acetyl-L-serine acetate-lyase (adding hydrogen sulfide) | 2 H(+) + acetate + L-selenocysteine zwitterion <=> H(+) + O-acetyl-L-serine zwitterion + hydrogen selenide | intracellular | 2.5.1.47 | MetaCyc_GHL8_2116_MONOMER | -
MNXR61847_i | acetate + a 2,3,4-saturated fatty acyl CoA <=> acetyl-CoA(4-) + fatty acid anion | intracellular | 2.8.3.8 | MetaCyc_GHL8_1176_MONOMER | -
N-Acyl-D-amino acid amidohydrolase | H2O + a N-acyl-D-amino acid <=> fatty acid anion + a D-amino acid | intracellular | 3.5.1.81 | MetaCyc_GHL8_2631_MONOMER | -
aldehyde:NADP+ oxidoreductase | H2O + aldehyde + NADP(+) <=> 2 H(+) + NADPH + fatty acid anion | intracellular | 1.2.1.4, 1.2.1.5 | MetaCyc_GHL8_1543_MONOMER | -
Monocarboxylic acid amide amidohydrolase | H2O + monocarboxylic acid amide <=> H(+) + NH4(+) + fatty acid anion | intracellular | 3.5.1.4 | MetaCyc_GHL8_1697_MONOMER or MetaCyc_GHL8_1505_MONOMER | -
N-Acyl-D-glutamate amidohydrolase | H2O + N-acyl-D-glutamates(2-) <=> D-glutamate + fatty acid anion | intracellular | 3.5.1.82 | MetaCyc_GHL8_3064_MONOMER | -
MNXR63220_i | H2O + fatty aldehyde + NAD(+) <=> H(+) + NADH(2-) + fatty acid anion | intracellular | 1.2.1.3 | MetaCyc_GHL8_1471_MONOMER | -
MNXR26379_i | 2 H(+) + NADH(2-) + urate <=> 9H-xanthine + H2O + NAD(+) | intracellular | 1.17.1.4 | MetaCyc_GHL8_769_MONOMER | -
MNXR23951_i | H(+) + NADH(2-) + a trans-Δ2-decenoyl-[acp] <=> a decanoyl-[acp] + NAD(+) | intracellular | 1.3.1.9 | MetaCyc_GHL8_3305_MONOMER | -
MNXR37883_i | CO(2) + a 3-oxo-dodecanoyl-[acp] + holo-[acyl-carrier protein] <=> a decanoyl-[acp] + a malonyl-[acp] | intracellular | 2.3.1.41 | MetaCyc_GHL8_2036_MONOMER or MetaCyc_GHL8_4552_MONOMER | -
MNXR63795_i | H(+) + a decanoyl-[acp] + malonyl-CoA <=> CoA + CO(2) + a 3-oxo-dodecanoyl-[acp] | intracellular | 2.3.1.41 | MetaCyc_GHL8_470_MONOMER or MetaCyc_GHL8_2391_MONOMER or MetaCyc_GHL8_2036_MONOMER or MetaCyc_GHL8_4552_MONOMER | -
MNXR23874_i | H(+) + NADPH + a 3-oxo-dodecanoyl-[acp] <=> a (R)-3-hydroxydodecanoyl-[acp] + NADP(+) | intracellular | 1.1.1.100 | - | -
MNXR23875_i | H2O + a trans dodec-2-enoyl-[acp] <=> a (R)-3-hydroxydodecanoyl-[acp] | intracellular | 4.2.1.59 | - | -
RXN-14023 | glycolaldehyde + H(+) + NADPH <=> ethylene glycol + NADP(+) | intracellular | - | MetaCyc_GHL8_1543_MONOMER | -
MNXR62516_i | H(+) + H(+) + apo-4'-lycopenoate + NADPH <=> apo-4'-lycopenal + H2O + NADP(+) | intracellular | 1.2.1.- | MetaCyc_GHL8_1543_MONOMER | -
MNXR24132_i | H(+) + a trans-Δ3-cis-Δ5-dodecenoyl-[acp] + NADPH <=> a cis-Δ5-dodecenoyl-[acp] + NADP(+) | intracellular | 1.3.1.10 | - | -
MNXR37315_i | a 3-oxo-cis-Δ7-tetradecenoyl-[acp] + CO(2) + holo-[acyl-carrier protein] <=> a cis-Δ5-dodecenoyl-[acp] + a malonyl-[acp] | intracellular | 2.3.1.41 | MetaCyc_GHL8_470_MONOMER or MetaCyc_GHL8_2391_MONOMER or MetaCyc_GHL8_2036_MONOMER or MetaCyc_GHL8_4552_MONOMER | -
MNXR62017_i | H(+) + holo-[acyl-carrier protein] + malonyl-CoA <=> CoA + a malonyl-[acp] | intracellular | 2.3.1.39 | MetaCyc_GHL8_4620_MONOMER | -
MNXR37884_i | CO(2) + a 3-oxo-myristoyl-[acp] + holo-[acyl-carrier protein] <=> a dodecanoyl-[acp] + a malonyl-[acp] | intracellular | 2.3.1.41 | MetaCyc_GHL8_2036_MONOMER or MetaCyc_GHL8_4552_MONOMER | -
MNXR37881_i | CO(2) + a 3-oxo-octanoyl-[acp] + holo-[acyl-carrier protein] <=> a malonyl-[acp] + a hexanoyl-[acp] | intracellular | 2.3.1.41 | MetaCyc_GHL8_2036_MONOMER or MetaCyc_GHL8_4552_MONOMER | -
MNXR24531_i | CoA + CO(2) + a 3-oxo-behenoyl-[acp] <=> icosanoyl-CoA(4-) + a malonyl-[acp] | intracellular | 2.3.1.41 | MetaCyc_GHL8_470_MONOMER or MetaCyc_GHL8_2391_MONOMER or MetaCyc_GHL8_2036_MONOMER or MetaCyc_GHL8_4552_MONOMER | -
MNXR37882_i | CO(2) + a 3-oxo-decanoyl-[acp] + holo-[acyl-carrier protein] <=> an octanoyl-[acp] + a malonyl-[acp] | intracellular | 2.3.1.41 | MetaCyc_GHL8_2036_MONOMER or MetaCyc_GHL8_4552_MONOMER | -
MNXR23950_i | H(+) + NADH(2-) + a trans oct-2-enoyl-[acp] <=> an octanoyl-[acp] + NAD(+) | intracellular | 1.3.1.9 | MetaCyc_GHL8_3305_MONOMER | -
MNXR63794_i | H(+) + an octanoyl-[acp] + malonyl-CoA <=> CoA + CO(2) + a 3-oxo-decanoyl-[acp] | intracellular | 2.3.1.41 | MetaCyc_GHL8_470_MONOMER or MetaCyc_GHL8_2391_MONOMER or MetaCyc_GHL8_2036_MONOMER or MetaCyc_GHL8_4552_MONOMER | -
MNXR23871_i | H(+) + NADPH + a 3-oxo-decanoyl-[acp] <=> NADP(+) + an (R)-3-hydroxydecanoyl-[acp] | intracellular | 1.1.1.100 | - | -
MNXR20342_i | H2O + a trans-Δ2-decenoyl-[acp] <=> an (R)-3-hydroxydecanoyl-[acp] | intracellular | 4.2.1.59 | - | -
MNXR24381_i | a (1'-hydroxy-3',5'-dioxo-2'-(3''-oxobutanoyl)cyclohexyl)-3,5-dioxohexanethioate-[PKS-acp] + NADPH <=> a (1',5'-dihydroxy-3'-oxo-2'-(3''-oxobutanoyl)cyclohexyl)-3,5-dioxohexanethioate-[PKS-acp] + NADP(+) | intracellular | 1.3.1.- | MetaCyc_GHL8_583_MONOMER or MetaCyc_GHL8_1988_MONOMER or MetaCyc_GHL8_2274_MONOMER or MetaCyc_GHL8_2534_MONOMER or MetaCyc_GHL8_3683_MONOMER or MetaCyc_GHL8_4081_MONOMER or MetaCyc_GHL8_4554_MONOMER or MetaCyc_GHL8_4808_MONOMER | -
squalene synthase | H(+) + 2 Farnesyl diphosphate + NADPH <=> 2 diphosphate(3-) + squalene + NADP(+) | intracellular | 2.5.1.21 | MetaCyc_GHL8_1757_MONOMER or MetaCyc_GHL8_1758_MONOMER | -
MNXR20967_i | H(+) + a trans-Δ3-cis-Δ7-tetradecenoyl-[acp] + NADPH <=> a cis-Δ7-tetradecenoyl-[acp] + NADP(+) | intracellular | 1.3.1.10 | - | -
MNXR37316_i | a 3-oxo-cis-Δ9-hexadecenoyl-[acp] + CO(2) + holo-[acyl-carrier protein] <=> a cis-Δ7-tetradecenoyl-[acp] + a malonyl-[acp] | intracellular | 2.3.1.41 | MetaCyc_GHL8_2036_MONOMER or MetaCyc_GHL8_4552_MONOMER | -
MNXR64018_i | a cis-delta19-C38:1-[acp] + a malonyl-[acp] <=> a cis-delta21-3-oxo-C40:1-[acp] + CO(2) + holo-[acyl-carrier protein] | intracellular | 2.3.1.41 | MetaCyc_GHL8_2036_MONOMER or MetaCyc_GHL8_4552_MONOMER | -
MNXR64043_i | H(+) + a cis-delta21-3-oxo-C40:1-[acp] + NADPH <=> a cis-delta21-3-hydroxyC40:1-[acp] + NADP(+) | intracellular | 1.1.1.100 | - | -
MNXR20971_i | H(+) + a trans-Δ3-cis-Δ9-hexadecenoyl-[acp] + NADPH <=> NADP(+) + a palmitoleoyl-[acp] | intracellular | 1.3.1.10 | - | -
Ferredoxin:NADP+ oxidoreductase | H(+) + 2 reduced ferredoxin + NADP(+) <=> 2 oxidized ferredoxin + NADPH | intracellular | 1.18.1.2 | MetaCyc_GHL8_2818_MONOMER | -
hydrogen:NAD+, ferredoxin oxidoreductase | 5 H(+) + NADH(2-) + 2 reduced ferredoxin <=> 2 oxidized ferredoxin + NAD(+) + 2 H2 | intracellular | 1.12.1.4 | MetaCyc_GHL8_4276_MONOMER | -
hydrogen:ferredoxin oxidoreductase | 2 H(+) + reduced ferredoxin <=> oxidized ferredoxin + H2 | intracellular | 1.12.7.2, 1.12.99.- | MetaCyc_GHL8_4276_MONOMER | -
plastocyanin:ferredoxin oxidoreductase (light-dependent) | reduced ferredoxin + an oxidized plastocyanin <=> oxidized ferredoxin + hnu + a reduced plastocyanin | intracellular | 1.97.1.12 | - | -
MNXR26753_i | 2 plastoquinol-9 + dioxygen <=> 2 plastoquinone-9 + 2 H2O + 4 hnu | intracellular | 1.10.3.9 | MetaCyc_GHL8_1299_MONOMER or MetaCyc_GHL8_1327_MONOMER | -
MNXR22015_i | plastoquinol-9 + 9,9',15-tri-cis-zeta-carotene <=> plastoquinone-9 + 15,9'-di-cis-phytofluene | intracellular | 1.3.5.5 | MetaCyc_GHL8_1675_MONOMER | -
MNXR22014_i | plastoquinol-9 + 15,9'-di-cis-phytofluene <=> plastoquinone-9 + 15-cis-phytoene | intracellular | 1.3.5.5 | MetaCyc_GHL8_1675_MONOMER | -
MNXR21412_i | 2 plastoquinol-9 + 9,9',15-tri-cis-zeta-carotene <=> 2 plastoquinone-9 + 15-cis-phytoene | intracellular | 1.3.5.5 | MetaCyc_GHL8_1675_MONOMER | -
Plastoquinol:oxidized-plastocyanin oxidoreductase | 2 H(+) + plastoquinol-9 + 2 an oxidized plastocyanin <=> 4 H(+) + plastoquinone-9 + 2 a reduced plastocyanin | intracellular | 1.10.9.1, 1.10.99.1 | - | -
MNXR62927_i | 2 trans,trans,cis-Geranylgeranyl diphosphate <=> 2 diphosphate(3-) + 15-cis-phytoene | intracellular | 2.5.1.32 | MetaCyc_GHL8_1757_MONOMER | -
MNXR21418_i | a carboxy-adenylated small subunit of molybdopterin synthase + diphosphate(3-) <=> a small subunit of molybdopterin synthase + ATP | intracellular | 2.7.7.80 | - | -
MNXR63500_i | 2 a small subunit of molybdopterin synthase + molybdopterin(3-) <=> 2 a thiocarboxylated small subunit of molybdopterin synthase + precursor Z + H2O | intracellular | 2.8.1.12 | - | -
MNXR22178_i | a carboxy-adenylated small subunit of molybdopterin synthase + an [L-cysteine desulfurase]-S-sulfanyl-L-cysteine <=> a thiocarboxylated small subunit of molybdopterin synthase + AMP + an L-cysteine desulfurase | intracellular | 2.8.1.11 | - | -
MNXR22265_i | AMP + an L-cysteine desulfurase + a thiocarboxy-adenylated-[ThiS-Protein] <=> an [L-cysteine desulfurase]-S-sulfanyl-L-cysteine + a carboxy-adenylated-[ThiS sulfur-carrier protein] | intracellular | - | - | -
MNXR24160_i | L-cysteine zwitterion + an L-cysteine desulfurase <=> L-alanine zwitterion + an [L-cysteine desulfurase]-S-sulfanyl-L-cysteine | intracellular | 2.8.1.7 | MetaCyc_GHL8_642_MONOMER or MetaCyc_GHL8_4203_MONOMER | -
MNXR49618_i | an L-cysteine desulfurase + S-sulfanyl-[acceptor] <=> an [L-cysteine desulfurase]-S-sulfanyl-L-cysteine + a sulfur acceptor | intracellular | - | MetaCyc_GHL8_642_MONOMER or MetaCyc_GHL8_4203_MONOMER | -
MNXR62633_i | H(+) + L-cysteine zwitterion + a sulfur acceptor <=> L-alanine zwitterion + S-sulfanyl-[acceptor] | intracellular | 2.8.1.7 | MetaCyc_GHL8_642_MONOMER or MetaCyc_GHL8_4203_MONOMER | -
MNXR49832_i | L-cysteine zwitterion + a [ThiI sulfur-carrier protein]-L-cysteine <=> a [ThiI sulfur-carrier protein]-S-sulfanylcysteine + L-alanine zwitterion | intracellular | 2.8.1.7 | MetaCyc_GHL8_642_MONOMER or MetaCyc_GHL8_4203_MONOMER | -
MNXR24016_i | a ThiI sulfur-carrier protein + AMP + a thiocarboxy-adenylated-[ThiS-Protein] <=> a [ThiI sulfur-carrier protein]-S-sulfanylcysteine + a carboxy-adenylated-[ThiS sulfur-carrier protein] | intracellular | - | - | -
MNXR9544_i | diphosphate(3-) + precursor Z <=> GTP | intracellular | 4.1.99.18 | MetaCyc_GHL8_4355_MONOMER | -
geranylgeranyl-diphosphate:geranylgeranyl-diphosphate geranylgeranyltransferase | 2 Geranylgeranyl diphosphate <=> 2 diphosphate(3-) + all-trans-phytoene | intracellular | 2.5.1.-, 2.5.1.99 | MetaCyc_GHL8_1757_MONOMER | -
MNXR20176_i | a biotinylated [BCCP monomer] + diphosphate(3-) + AMP <=> a [biotin-carboxyl-carrier protein monomer] + ATP + biotin | intracellular | 6.3.4.15 | MetaCyc_GHL8_135_MONOMER | -
MNXR62640_i | 2 H(+) + 2-Methyl-4-amino-5-hydroxymethylpyrimidine diphosphate + 2-(2-carboxy-4-methylthiazol-5-yl)ethyl phosphate <=> diphosphate(3-) + CO(2) + thiamine(1+) monophosphate(2-) | intracellular | 2.5.1.3 | MetaCyc_GHL8_3312_MONOMER | -
MNXR63219_i | H(+) + a 2(R)-hydroperoxy fatty acid <=> CO(2) + H2O + fatty aldehyde | intracellular | - | - | -
MNXR64148_i | H2O + fatty aldehyde + NAD(+) <=> 2 H(+) + NADH(2-) + a straight chain 2,3,4-saturated fatty acid | intracellular | 1.2.1.- | MetaCyc_GHL8_1471_MONOMER | -
MNXR23954_i | H(+) + NADH(2-) + a trans hexadecenoyl-[acp] <=> a palmitoyl-[acp] + NAD(+) | intracellular | 1.3.1.9 | MetaCyc_GHL8_3305_MONOMER | -
RXN3O-1803 | a palmitoyl-[acp] + a malonyl-[acp] <=> a 3-oxo-stearoyl-[acp] + CO(2) + holo-[acyl-carrier protein] | intracellular | - | MetaCyc_GHL8_2036_MONOMER or MetaCyc_GHL8_4552_MONOMER | -
MNXR23932_i | H(+) + a 3-oxo-stearoyl-[acp] + NADPH <=> a (R)-3-hydroxystearoyl-[acp] + NADP(+) | intracellular | 1.1.1.100 | MetaCyc_GHL8_266_MONOMER | -
MNXR23933_i | a trans-octadec-2-enoyl-[acp] + H2O <=> a (R)-3-hydroxystearoyl-[acp] | intracellular | 4.2.1.59 | - | -
primary_alcohol:NADP+ oxidoreductase | H(+) + aldehyde + NADPH <=> NADP(+) + a primary alcohol | intracellular | 1.1.1.2, 1.1.1.71 | MetaCyc_GHL8_192_MONOMER or MetaCyc_GHL8_382_MONOMER or MetaCyc_GHL8_1379_MONOMER or MetaCyc_GHL8_1756_MONOMER or MetaCyc_GHL8_1962_MONOMER or MetaCyc_GHL8_2371_MONOMER or MetaCyc_GHL8_2667_MONOMER or MetaCyc_GHL8_3097_MONOMER or MetaCyc_GHL8_3751_MONOMER or MetaCyc_GHL8_3823_MONOMER or MetaCyc_GHL8_4631_MONOMER | -
MNXR37387_i | a primary alcohol + 2 an oxidized cytochrome c550 <=> aldehyde + 2 a reduced cytochrome c550 | intracellular | 1.1.2.8 | MetaCyc_GHL8_382_MONOMER | -
alcohol:azurin oxidoreductase | a primary alcohol + an oxidized azurin <=> aldehyde + a reduced azurin | intracellular | 1.1.9.1 | MetaCyc_GHL8_382_MONOMER | -
MNXR37386_i | 2 an oxidized cytochrome cL + a primary alcohol <=> 2 a reduced cytochrome cL + aldehyde | intracellular | 1.1.2.7 | MetaCyc_GHL8_382_MONOMER | -
RCH2NH2:oxygen oxidoreductase(deaminating)(flavin-containing) | H2O + dioxygen + an alkylamine <=> H(+) + NH4(+) + hydrogen peroxide + aldehyde | intracellular | 1.4.3.10, 1.4.3.12, 1.4.3.21, 1.4.3.22, 1.4.3.4, 1.4.3.5, 1.4.3.8 | MetaCyc_GHL8_1282_MONOMER | -
MNXR37222_i | 4 H(+) + H2O + 4 porphobilinogen(1-) <=> 4 H(+) + 4 NH4(+) + hydroxymethylbilane | intracellular | 2.5.1.61 | MetaCyc_GHL8_2585_MONOMER | -
MNXR32575_i | H2O + uroporphyrinogen III(8-) <=> hydroxymethylbilane | intracellular | 4.2.1.75 | MetaCyc_GHL8_2584_MONOMER | -
MNXR24226_i | H(+) + NH4(+) <=> NH4(+) | intracellular | - | - | -
MNXR63351_i | 2 H(+) + H2O + dioxygen + 4-Imidazolone-5-propanoate <=> NH4(+) + formate + 4-oxoglutaramate | intracellular | - | - | -
MNXR57577_i | 3 H(+) + 5'-deoxyadenosine + formate + L-methionine zwitterion + 4-amino-2-methyl-5-phosphonatomethylpyrimidine(2-) + carbon monoxide <=> S-adenosyl-L-methionine + 5-amino-1-(5-phosphonato-D-ribosyl)imidazol-3-ium | intracellular | 4.1.99.17 | MetaCyc_GHL8_2328_MONOMER | -
MNXR61481_i | H(+) + S-adenosyl-L-homocysteine + a DNA-N4-methylcytosine <=> DNA-Cytosines + S-adenosyl-L-methionine | intracellular | 2.1.1.113 | MetaCyc_GHL8_3785_MONOMER | -
R02961 | H(+) + DNA-6-Methyl-Amino-Purines + S-adenosyl-L-homocysteine <=> DNA-Adenines + S-adenosyl-L-methionine | intracellular | 2.1.1.72 | MetaCyc_GHL8_3785_MONOMER or MetaCyc_GHL8_1104_MONOMER | -
S-adenosyl-L-methionine:fluoride adenosyltransferase | 5'-deoxy-5'-fluoroadenosine + L-methionine zwitterion <=> S-adenosyl-L-methionine + fluoride | intracellular | 2.5.1.63 | MetaCyc_GHL8_1558_MONOMER | -
MNXR61903_i | S-adenosyl-L-methionine + peptidyl-glutamate <=> a protein-L-glutamate--O5-methyl-ester + S-adenosyl-L-homocysteine | intracellular | 2.1.1.80 | MetaCyc_GHL8_1541_MONOMER or MetaCyc_GHL8_1784_MONOMER | -
MNXR62022_i | methanol + peptidyl-glutamate <=> a protein-L-glutamate--O5-methyl-ester + H2O | intracellular | 3.1.1.61 | MetaCyc_GHL8_1540_MONOMER or MetaCyc_GHL8_1782_MONOMER | -
MNXR57541_i | H(+) + S-adenosyl-L-homocysteine + N1-methylguanine9 in tRNA <=> guanine9 in tRNA + S-adenosyl-L-methionine | intracellular | 2.1.1.221 | MetaCyc_GHL8_2898_MONOMER | -
MNXR57540_i | H(+) + S-adenosyl-L-homocysteine + N1-methylguanine37 in tRNA <=> guanine37 in tRNA + S-adenosyl-L-methionine | intracellular | 2.1.1.228 | MetaCyc_GHL8_2898_MONOMER | -
MNXR63742_i | H(+) + S-adenosyl-L-homocysteine + tacrolimus (anhydrous) <=> 31-O-desmethylFK-506 + S-adenosyl-L-methionine | intracellular | - | MetaCyc_GHL8_2867_MONOMER or MetaCyc_GHL8_2868_MONOMER | -
MNXR19361_i | H(+) + S-adenosyl-L-homocysteine + a protein L-β-isoaspartate α-methyl ester <=> S-adenosyl-L-methionine + a [protein]-L-β-isoaspartate | intracellular | 2.1.1.77 | MetaCyc_GHL8_2495_MONOMER | -
MNXR24120_i | 2 H(+) + an epoxyqueuosine34 in tRNA + adenine + L-methionine zwitterion <=> a 7-aminomethyl-7-deazaguanosine34 in tRNA + S-adenosyl-L-methionine | intracellular | 2.4.99.17 | MetaCyc_GHL8_4526_MONOMER | -
MNXR63854_i | 7-ammoniomethyl-7-deazaguanine + a guanine34 in tRNA <=> a 7-aminomethyl-7-deazaguanosine34 in tRNA + guanine | intracellular | 2.4.2.29 | MetaCyc_GHL8_144_MONOMER | -
MNXR62085_i | H(+) + queuine + a guanine34 in tRNA <=> guanine + queuosine at position 34 of a tRNA | intracellular | 2.4.2.29 | MetaCyc_GHL8_144_MONOMER | -
MNXR49556_i | an epoxyqueuosine34 in tRNA <=> queuosine at position 34 of a tRNA | intracellular | - | MetaCyc_GHL8_4219_MONOMER | -
MNXR24172_i | H2O + guanosine <=> aldehydo-D-ribose + guanine | intracellular | 3.2.2.1 | - | -
MNXR5507_i | H2O + cytidine <=> aldehydo-D-ribose + cytosine | intracellular | 3.2.2.- | - | -
MNXR6175_i | H2O + uridine <=> uracil + aldehydo-D-ribose | intracellular | 3.2.2.3 | - | -
MNXR24255_i | beta-D-ribose <=> aldehydo-D-ribose | intracellular | - | - | -
MNXR20082_i | H2O + adenosine <=> adenine + aldehydo-D-ribose | intracellular | 3.2.2.7 | - | -
MNXR21667_i | 5'-chloro-5'-deoxyadenosine + phosphate <=> 5-chloro-5-deoxyribose 1-phosphate + adenine | intracellular | 2.4.2.1 | MetaCyc_GHL8_3079_MONOMER | -
MNXR21687_i | 5'-deoxy-5'-fluoroadenosine + phosphate <=> 5-fluoro-5-deoxy-D-ribose-1-phosphate + adenine | intracellular | 2.4.2.1 | MetaCyc_GHL8_3079_MONOMER | -
MNXR21688_i | 5-fluoro-5-deoxy-D-ribose-1-phosphate <=> 5-fluoro-5-deoxy-d-ribulose-1-phosphate | intracellular | 5.3.1.- | MetaCyc_GHL8_1187_MONOMER | -
MNXR21689_i | fluoroacetaldehyde + glycerone phosphate <=> 5-fluoro-5-deoxy-d-ribulose-1-phosphate | intracellular | - | - | -
MNXR24137_i | uracil + an AP(apurinic or apyrimidinic) site created by glycosylic bond cleavage <=> a DNA with uracil | intracellular | 3.2.2.27 | MetaCyc_GHL8_1576_MONOMER | -
MNXR24116_i | H(+) + S-adenosyl-L-homocysteine + a [protein]-N5-methyl-L-glutamine <=> S-adenosyl-L-methionine + a [protein]-L-glutamine | intracellular | - | MetaCyc_GHL8_4516_MONOMER | -
MNXR6043_i | S-adenosyl-L-homocysteine + precorrin-2(7-) <=> S-adenosyl-L-methionine + precorrin-1(8-) | intracellular | 2.1.1.107 | MetaCyc_GHL8_2396_MONOMER | -
S-adenosyl-L-methionine:uroporphyrinogen-III C-methyltransferase | H(+) + S-adenosyl-L-homocysteine + precorrin-1(8-) <=> S-adenosyl-L-methionine + uroporphyrinogen III(8-) | intracellular | 2.1.1.107 | MetaCyc_GHL8_2396_MONOMER | -
MNXR5286_i | H(+) + 2 S-adenosyl-L-homocysteine + precorrin-2(7-) <=> 2 S-adenosyl-L-methionine + uroporphyrinogen III(8-) | intracellular | 2.1.1.107 | MetaCyc_GHL8_2396_MONOMER | -
MNXR49698_i | S-adenosyl-L-homocysteine + a methylated methyl acceptor <=> S-adenosyl-L-methionine + a demethylated methyl acceptor | intracellular | 2.1.1.- | - | -
S-adenosyl-L-methionine:tRNA 5-methylaminomethyl-2-thiouridine methyltransferase | H(+) + S-adenosyl-L-homocysteine + tRNA containing 5-methylaminomethyl-2-thiouridylate <=> S-adenosyl-L-methionine + a tRNA containing 5-aminomethyl-2-thiouridine | intracellular | 2.1.1.61 | MetaCyc_GHL8_2291_MONOMER | -
MNXR1632_i | H(+) + S-adenosyl-L-homocysteine + ubiquinol-8 <=> S-adenosyl-L-methionine + 3-demethylubiquinol-8 | intracellular | 2.1.1.64 | MetaCyc_GHL8_1463_MONOMER or MetaCyc_GHL8_1681_MONOMER or MetaCyc_GHL8_4207_MONOMER | -
MNXR23773_i | H(+) + menaquinol-10 + S-adenosyl-L-homocysteine <=> S-adenosyl-L-methionine + demethylmenaquinol-10 | intracellular | 2.1.1.163 | MetaCyc_GHL8_1634_MONOMER or MetaCyc_GHL8_2269_MONOMER | -
MNXR23702_i | H(+) + menaquinol-9 + S-adenosyl-L-homocysteine <=> S-adenosyl-L-methionine + demethylmenaquinol-9 | intracellular | 2.1.1.163 | MetaCyc_GHL8_1634_MONOMER or MetaCyc_GHL8_2269_MONOMER | -
MNXR23774_i | H(+) + menaquinol-11 + S-adenosyl-L-homocysteine <=> S-adenosyl-L-methionine + demethylmenaquinol-11 | intracellular | 2.1.1.163 | MetaCyc_GHL8_1634_MONOMER or MetaCyc_GHL8_2269_MONOMER | -
MNXR52141_i | S-adenosyl-L-homocysteine + a menaquinone <=> a demethylmenaquinone + S-adenosyl-L-methionine | intracellular | 2.1.1.-, 2.1.1.163 | MetaCyc_GHL8_1634_MONOMER or MetaCyc_GHL8_2269_MONOMER | -
MNXR62488_i | H(+) + menaquinol-7 + S-adenosyl-L-homocysteine <=> S-adenosyl-L-methionine + demethylmenaquinol-7 | intracellular | 2.1.1.163 | MetaCyc_GHL8_1634_MONOMER or MetaCyc_GHL8_2269_MONOMER | -
MNXR63708_i | H(+) + all-trans-Heptaprenyl diphosphate + 1,4-dihydroxy-2-naphthoate <=> diphosphate(3-) + CO(2) + demethylmenaquinol-7 | intracellular | 2.5.1.74 | - | -
MNXR62871_i | H(+) + 3-oxo monocarboxylic acid <=> CO(2) + methyl ketone | intracellular | 4.1.1.- | - | -
MNXR24112_i | H(+) + pyruvate + a [pyruvate dehydrogenase E2 protein] N6-lipoyl-L-lysine <=> CO(2) + a [pyruvate dehydrogenase E2 protein] N6-S-acetyldihydrolipoyl-L-lysine | intracellular | 1.2.4.1 | MetaCyc_GHL8_1569_MONOMER or MetaCyc_GHL8_2815_MONOMER | -
MNXR62612_i | Thiamine diphosphate + a [pyruvate dehydrogenase E2 protein] N6-S-acetyldihydrolipoyl-L-lysine <=> a [pyruvate dehydrogenase E2 protein] N6-lipoyl-L-lysine + 2-Hydroxyethyl-ThPP | intracellular | - | MetaCyc_GHL8_1569_MONOMER or MetaCyc_GHL8_2815_MONOMER | -
MNXR24110_i | H(+) + NADH(2-) + a [pyruvate dehydrogenase E2 protein] N6-lipoyl-L-lysine <=> a [pyruvate dehydrogenase E2 protein] N6-dihydrolipoyl-L-lysine + NAD(+) | intracellular | 1.8.1.4 | MetaCyc_GHL8_2815_MONOMER or MetaCyc_GHL8_2813_MONOMER | -
MNXR24111_i | CoA + a [pyruvate dehydrogenase E2 protein] N6-S-acetyldihydrolipoyl-L-lysine <=> a [pyruvate dehydrogenase E2 protein] N6-dihydrolipoyl-L-lysine + acetyl-CoA(4-) | intracellular | 2.3.1.12 | MetaCyc_GHL8_2814_MONOMER or MetaCyc_GHL8_2815_MONOMER | -
MNXR63113_i | CoA + 3-oxodecanoyl-CoA <=> acetyl-CoA(4-) + octanoyl-CoA(4-) | intracellular | 2.3.1.16 | - | -
MNXR21332_i | CoA + 4-hydroxybenzoyl-acetyl-CoA <=> acetyl-CoA(4-) + 4-hydroxybenzoyl-CoA(4-) | intracellular | 2.3.1.16 | MetaCyc_GHL8_2492_MONOMER or MetaCyc_GHL8_3519_MONOMER | -
MNXR63950_i | CoA + 3-oxo-5,6-dehydrosuberyl-CoA <=> acetyl-CoA(4-) + 2,3-dehydroadipyl-CoA | intracellular | 2.3.1.16, 2.3.1.n11 | MetaCyc_GHL8_2492_MONOMER | -
MNXR63951_i | H2O + 2,3-dehydroadipyl-CoA <=> 3-hydroxyadipyl-CoA | intracellular | 4.2.1.17 | MetaCyc_GHL8_1273_MONOMER or MetaCyc_GHL8_1438_MONOMER or MetaCyc_GHL8_1442_MONOMER or MetaCyc_GHL8_3977_MONOMER or MetaCyc_GHL8_4061_MONOMER or MetaCyc_GHL8_1224_MONOMER | -
MNXR63213_i | CoA + 3-oxoadipyl-CoA(5-) <=> acetyl-CoA(4-) + succinyl-CoA | intracellular | 2.3.1.174 | MetaCyc_GHL8_2492_MONOMER | -
MNXR64187_i | ADP + phosphate + succinyl-CoA <=> CoA + succinate(2-) + ATP | intracellular | 6.2.1.5 | MetaCyc_GHL8_3904_MONOMER or MetaCyc_GHL8_3905_MONOMER | -
R02508 | H(+) + succinate(2-) + cystathionine <=> L-cysteine zwitterion + O-succinyl-L-homoserinate(1-) | intracellular | 2.5.1.48 | Acid345_1913 or Acid345_1981 | -
MNXR21031_i | (5-hydroxyindol-3-yl)acetaldehyde + L-cysteine zwitterion <=> 5-hydroxyindole thiazolidine carboxylate + H2O | intracellular | - | - | -
RXN-14048 | L-cystathionine dizwitterion <=> H(+) + 2-aminobut-2-enoate: C4H6NO2 + L-cysteine zwitterion | intracellular | - | MetaCyc_GHL8_675_MONOMER or MetaCyc_GHL8_2521_MONOMER | -
RXN-14049 | L-homoserine zwitterion <=> H(+) + 2-aminobut-2-enoate: C4H6NO2 + H2O | intracellular | - | MetaCyc_GHL8_675_MONOMER or MetaCyc_GHL8_2521_MONOMER | -
MNXR61980_i | CoA + O-succinyl-L-homoserinate(1-) <=> L-homoserine zwitterion + succinyl-CoA | intracellular | 2.3.1.46 | - | -
MNXR62033_i | (R)-methylmalonyl-CoA <=> succinyl-CoA | intracellular | 5.4.99.2 | MetaCyc_GHL8_1444_MONOMER or MetaCyc_GHL8_1032_MONOMER or MetaCyc_GHL8_1466_MONOMER | -
MNXR64196_i | H2O + (S)-2,3,4,5-tetrahydrodipicolinate(2-) + succinyl-CoA <=> CoA + L-2-succinylamino-6-oxoheptanedioate(3-) | intracellular | 2.3.1.117 | MetaCyc_GHL8_2107_MONOMER | -
MNXR64155_i | acetoacetate + succinyl-CoA <=> succinate(2-) + acetoacetyl-CoA | intracellular | 2.8.3.5 | MetaCyc_GHL8_1175_MONOMER | -
MNXR61623_i | acetoacetate + butanoyl-CoA <=> butyrate + acetoacetyl-CoA | intracellular | 2.8.3.9 | - | -
MNXR61851_i | CoA + acetoacetyl-CoA <=> 2 acetyl-CoA(4-) | intracellular | 2.3.1.9 | MetaCyc_GHL8_3265_MONOMER | -
MNXR62625_i | CoA + β-ketovaleryl-CoA <=> acetyl-CoA(4-) + propanoyl-CoA | intracellular | 2.3.1.9 | MetaCyc_GHL8_3265_MONOMER | -
MNXR62028_i | CoA + 2-methylacetoacetyl-CoA(4-) <=> acetyl-CoA(4-) + propanoyl-CoA | intracellular | 2.3.1.9 | MetaCyc_GHL8_3265_MONOMER | -
MNXR62675_i | H(+) + NADH(2-) + propanoyl-CoA <=> CoA + NAD(+) + propanal | intracellular | 1.2.1.- | MetaCyc_GHL8_382_MONOMER | -
MNXR20330_i | H(+) + NADH(2-) + a trans-2-enoyl-[acyl-carrier protein] <=> a 2,3,4-saturated fatty acyl-[acp] + NAD(+) | intracellular | 1.3.1.9 | MetaCyc_GHL8_3305_MONOMER | -
MNXR36837_i | CO(2) + a 3-oxoacyl-[acp] + holo-[acyl-carrier protein] <=> a 2,3,4-saturated fatty acyl-[acp] + a malonyl-[acp] | intracellular | 2.3.1.41 | MetaCyc_GHL8_2036_MONOMER or MetaCyc_GHL8_4552_MONOMER | -